One subsystem of BiGGr 562_45678, a genome-scale metabolic model of Escherichia coli (genome 562.45678): 16 reactions and 16 genes.
The model file names no subsystems; reactions are grouped by the subsystem or pathway that their identifiers have in BiGG, VMH, KEGG or MetaCyc, so a group may be only a fragment of its pathway.

1. 3-isopropylmalate dehydrogenase, EC 1.1.1.85
   (2R,3S)-3-isopropylmalate(2-) + NAD(1-) -> (2S)-2-isopropyl-3-oxosuccinate(2-) + hydron + NADH(2-)  (cytosol)
   Genes: LFMAKBMB_03756 or LFMAKBMB_01976

2. 2-Oxo-4-methyl-3-carboxypentanoate decarboxylation, EC 1.1.1.85
   (2S)-2-isopropyl-3-oxosuccinate(2-) + hydron -> 4-methyl-2-oxopentanoate + CO2  (cytosol)
   Genes: none (spontaneous)

3. leucine transaminase (irreversible), EC 2.6.1.42, 2.6.1.6, 2.6.1.67
   4-methyl-2-oxopentanoate + L-glutamate(1-) -> 2-oxoglutarate(2-) + L-leucine zwitterion  (cytosol)
   Genes: LFMAKBMB_04535 or LFMAKBMB_04193

4. isoleucine transaminase, EC 2.6.1.42
   2-oxoglutarate(2-) + L-isoleucine zwitterion <-> (S)-3-methyl-2-oxovalerate + L-glutamate(1-)  (cytosol)
   Genes: LFMAKBMB_04535

5. valine transaminase, EC 2.6.1.42, 2.6.1.6
   2-oxoglutarate(2-) + L-valine zwitterion <-> 3-methyl-2-oxobutanoate + L-glutamate(1-)  (cytosol)
   Genes: LFMAKBMB_04535

6. 2-isopropylmalate synthase, EC 2.3.3.13
   3-methyl-2-oxobutanoate + acetyl-CoA(4-) + H2O -> (2S)-2-isopropylmalate(2-) + coenzyme A(4-) + hydron  (cytosol)
   Genes: LFMAKBMB_03755

7. 2-isopropylmalate hydratase, EC 4.2.1.33
   2-isopropylmaleate(2-) + H2O <-> (2S)-2-isopropylmalate(2-)  (cytosol)
   Genes: LFMAKBMB_03758 and LFMAKBMB_03757

8. 2-aceto-2-hydroxybutanoate synthase, EC 2.2.1.6
   2-oxobutanoate + hydron + pyruvate -> (S)-2-acetyl-2-hydroxybutanoate + CO2  (cytosol)
   Genes: (LFMAKBMB_00034 and LFMAKBMB_00033) or (LFMAKBMB_03753 and LFMAKBMB_03752)

9. ketol-acid reductoisomerase (2-Acetolactate), EC 1.1.1.86
   (S)-2-acetyl-2-hydroxybutanoate + hydron + NADPH(4-) <-> (2R,3R)-2,3-dihydroxy-3-methylpentanoate + NADP(3-)  (cytosol)
   Genes: LFMAKBMB_04531

10. Dihydroxy-acid dehydratase (2,3-dihydroxy-3-methylpentanoate), EC 4.2.1.9
   (2R,3R)-2,3-dihydroxy-3-methylpentanoate -> (S)-3-methyl-2-oxovalerate + H2O  (cytosol)
   Genes: LFMAKBMB_04534

11. ketol-acid reductoisomerase (2,3-dihydroxy-3-methylbutanoate), EC 1.1.1.383, 1.1.1.86
   (R)-2,3-dihydroxy-3-methylbutanoate + NADP(3-) <-> (2S)-2-hydroxy-2-methyl-3-oxobutanoate + hydron + NADPH(4-)  (cytosol)
   Genes: LFMAKBMB_04531

12. acetolactate synthase, EC 2.2.1.6
   hydron + 2 pyruvate -> (2S)-2-hydroxy-2-methyl-3-oxobutanoate + CO2  (cytosol)
   Genes: (LFMAKBMB_03753 and LFMAKBMB_03752) or (LFMAKBMB_00034 and LFMAKBMB_00033)

13. Valine-pyruvate aminotransferase, EC 2.6.1.66
   3-methyl-2-oxobutanoate + L-alanine <-> pyruvate + L-valine zwitterion  (cytosol)
   Genes: LFMAKBMB_00137

14. dihydroxy-acid dehydratase (2,3-dihydroxy-3-methylbutanoate), EC 4.2.1.9
   (R)-2,3-dihydroxy-3-methylbutanoate -> 3-methyl-2-oxobutanoate + H2O  (cytosol)
   Genes: LFMAKBMB_04534

15. 3-isopropylmalate dehydratase, EC 4.2.1.33
   (2R,3S)-3-isopropylmalate(2-) <-> 2-isopropylmaleate(2-) + H2O  (cytosol)
   Genes: LFMAKBMB_03758 and LFMAKBMB_03757

16. L-threonine deaminase, EC 4.3.1.19
   L-threonine zwitterion -> 2-oxobutanoate + ammonium  (cytosol)
   Genes: LFMAKBMB_04533 or LFMAKBMB_00599

Genes: LFMAKBMB_04535, LFMAKBMB_03758, LFMAKBMB_03757, LFMAKBMB_00034, LFMAKBMB_00033, LFMAKBMB_03753, LFMAKBMB_03752, LFMAKBMB_04534, LFMAKBMB_04193, LFMAKBMB_03756, LFMAKBMB_01976, LFMAKBMB_04531, LFMAKBMB_03755, LFMAKBMB_04533, LFMAKBMB_00599, LFMAKBMB_00137

Subsystem: Valine, Leucine, and Isoleucine Metabolism